AGORA2 Acinetobacter baumannii OIFC065: Inositol phosphate metabolism
Organism: Acinetobacter baumannii OIFC065
3 reactions and 1 gene.

1. Myo-Inositol 1-Phosphatase, EC 3.1.3.25
   Water + 1D-myo-inositol 1-phosphate(2-) -> myo-inositol + hydrogenphosphate  (cytosol)
   Genes: ACIN5065_RS09560
   Rhea 27673; KEGG R01185; MetaNetX MNXR101570

2. Myo-Inositol 3-Phosphatase, EC 3.1.3.25
   Water + 1D-myo-inositol 3-phosphate(2-) -> myo-inositol + hydrogenphosphate  (cytosol)
   Genes: ACIN5065_RS09560
   Rhea 30742; KEGG R01187; MetaNetX MNXR101574

3. Myo-Inositol 4-Phosphatase, EC 3.1.3.25
   Water + 1D-myo-inositol 4-phosphate(2-) -> myo-inositol + hydrogenphosphate  (cytosol)
   Genes: ACIN5065_RS09560
   Rhea 30738; KEGG R01186; MetaNetX MNXR101579